Carbon fixation in photosynthetic organisms - Mesomycoplasma hyopneumoniae 168-L
KEGG pathway mhyl00710
Organism: Mesomycoplasma hyopneumoniae 168-L (Prokaryotes > Bacteria > Mycoplasmatota > Mesomycoplasma)
Derived from the reference map by orthology, which does not show that the pathway is active here.
Class: Metabolism > Energy metabolism

Reductive pentose phosphate cycle (Calvin cycle) (module M00165, partly present)
1) CO2 + D-Ribulose 1,5-bisphosphate => 3-Phospho-D-glycerate. Reaction R00024. No gene is listed for this step.
2) 3-Phospho-D-glycerate => 3-Phospho-D-glyceroyl phosphate. ATP + 3-Phospho-D-glycerate <=> ADP + 3-Phospho-D-glyceroyl phosphate (R01512, EC 2.7.2.3). Catalysed by phosphoglycerate kinase: MHP168L_500.
3) 3-Phospho-D-glyceroyl phosphate => D-Glyceraldehyde 3-phosphate. D-Glyceraldehyde 3-phosphate + Orthophosphate + NAD+ <=> 3-Phospho-D-glyceroyl phosphate + NADH + H+ (R01061, EC 1.2.1.12). Catalysed by glyceraldehyde 3-phosphate dehydrogenase (phosphorylating): MHP168L_032.
4) D-Glyceraldehyde 3-phosphate <=> Glycerone phosphate (R01015, EC 5.3.1.1). Catalysed by triosephosphate isomerase (TIM): MHP168L_106.
5) D-Glyceraldehyde 3-phosphate + Glycerone phosphate => D-Fructose 1,6-bisphosphate. D-Fructose 1,6-bisphosphate <=> Glycerone phosphate + D-Glyceraldehyde 3-phosphate (R01068, EC 4.1.2.13). Catalysed by fructose-bisphosphate aldolase, class II: MHP168L_014, MHP168L_581.
6) D-Fructose 1,6-bisphosphate => D-Fructose 6-phosphate. Reaction R00762. No gene is listed for this step.
7) D-Fructose 6-phosphate + D-Glyceraldehyde 3-phosphate <=> D-Erythrose 4-phosphate + D-Xylulose 5-phosphate (R01067, EC 2.2.1.1). Catalysed by transketolase: MHP168L_438.
8) D-Erythrose 4-phosphate + Glycerone phosphate => Sedoheptulose 1,7-bisphosphate. Sedoheptulose 1,7-bisphosphate <=> Glycerone phosphate + D-Erythrose 4-phosphate (R01829, EC 4.1.2.13). Catalysed by fructose-bisphosphate aldolase, class II: MHP168L_014, MHP168L_581.
9) From the product of step 7: D-Erythrose 4-phosphate + D-Fructose 6-phosphate => Sedoheptulose 7-phosphate + D-Glyceraldehyde 3-phosphate. Reaction R08575. No gene is listed for this step.
10) From the product of step 8: Sedoheptulose 1,7-bisphosphate => Sedoheptulose 7-phosphate. Reaction R01845. No gene is listed for this step.
11) Sedoheptulose 7-phosphate + D-Glyceraldehyde 3-phosphate <=> D-Ribose 5-phosphate + D-Xylulose 5-phosphate (R01641, EC 2.2.1.1). Catalysed by transketolase: MHP168L_438.
12) D-Ribose 5-phosphate <=> D-Ribulose 5-phosphate (R01056, EC 5.3.1.6). Catalysed by ribose 5-phosphate isomerase B: MHP168L_586.
13) From the product of step 11: D-Xylulose 5-phosphate => D-Ribulose 5-phosphate. D-Ribulose 5-phosphate <=> D-Xylulose 5-phosphate (R01529, EC 5.1.3.1). Catalysed by ribulose-phosphate 3-epimerase: MHP168L_152.
14) D-Ribulose 5-phosphate => D-Ribulose 1,5-bisphosphate. Reaction R01523. No gene is listed for this step.
